Chlorocyclohexane and chlorobenzene degradation - Burkholderia glumae LMG 2196 = ATCC 33617
KEGG pathway bgu00361
Organism: Burkholderia glumae LMG 2196 = ATCC 33617 (Prokaryotes > Bacteria > Betaproteobacteria > Burkholderia)
Projected from a reference pathway through KEGG orthologs, so not all of it need apply to this organism.
Class: Metabolism > Xenobiotics biodegradation and metabolism

## Reactions
* 2,5-Dichloro-carboxymethylenebut-2-en-4-olide => 2,5-Dichloro-4-oxohex-2-enedioate. 2,5-Dichloro-carboxymethylenebut-2-en-4-olide + H2O <=> 2,5-Dichloro-4-oxohex-2-enedioate (R06835, EC 3.1.1.45). Catalysed by carboxymethylenebutenolidase: KS03_1118, KS03_3861, KS03_4341.
* Chloroacetic acid => Glycolate. Chloroacetic acid + H2O <=> Glycolate + Hydrochloric acid (R05287, EC 3.8.1.2, 3.8.1.3). Catalysed by 2-haloacid dehalogenase: KS03_1350, dehII (KS03_4886), dehII (KS03_5836), dehII (KS03_2205); haloacetate dehalogenase: KS03_722.
* cis-2-Chloro-4-carboxymethylenebut-2-en-1,4-olide => 2-Chloromaleylacetate. cis-2-Chloro-4-carboxymethylenebut-2-en-1,4-olide + H2O <=> 2-Chloromaleylacetate (R05511, EC 3.1.1.45). Catalysed by carboxymethylenebutenolidase: KS03_1118, KS03_3861, KS03_4341.
* trans-4-Carboxymethylenebut-2-en-4-olide => 2-Maleylacetate. trans-4-Carboxymethylenebut-2-en-4-olide + H2O <=> 2-Maleylacetate (R06838, EC 3.1.1.45). Catalysed by carboxymethylenebutenolidase: KS03_1118, KS03_3861, KS03_4341.
* 4-Chlorocatechol => 3-Chloro-cis,cis-muconate. 4-Chlorocatechol + Oxygen <=> 3-Chloro-cis,cis-muconate (R04258, EC 1.13.11.1). Catalysed by catechol 1,2-dioxygenase: catA (KS03_5204).
* cis-4-Carboxymethylenebut-2-en-4-olide => 2-Maleylacetate. cis-4-Carboxymethylenebut-2-en-4-olide + H2O <=> 2-Maleylacetate (R03893, EC 3.1.1.45). Catalysed by carboxymethylenebutenolidase: KS03_1118, KS03_3861, KS03_4341.
* 3-Chloro-cis,cis-muconate => Protoanemonin. 3-Chloro-cis,cis-muconate <=> Protoanemonin + Hydrochloric acid + CO2 (R05390, EC 5.5.1.1). Catalysed by muconate cycloisomerase: KS03_5206.
* Protoanemonin => cis-Acetylacrylate. Protoanemonin + H2O <=> cis-Acetylacrylate (R05510, EC 3.1.1.45). Catalysed by carboxymethylenebutenolidase: KS03_1118, KS03_3861, KS03_4341.
* 4-Chlorocatechol => 5-Chloro-2-hydroxymuconic semialdehyde. 4-Chlorocatechol + Oxygen <=> 5-Chloro-2-hydroxymuconic semialdehyde (R05406, EC 1.13.11.2). Catalysed by catechol 2,3-dioxygenase: KS03_3566.
* Tetrachlorocatechol => Tetrachloro-cis,cis-muconate. Tetrachlorocatechol + Oxygen <=> Tetrachloro-cis,cis-muconate (R09134, EC 1.13.11.1). Catalysed by catechol 1,2-dioxygenase: catA.
* 2,3,5-Trichlorodienelactone => 2,3,5-Trichloromaleylacetate. 2,3,5-Trichlorodienelactone + H2O <=> 2,3,5-Trichloromaleylacetate (R09136, EC 3.1.1.45). Catalysed by carboxymethylenebutenolidase: KS03_1118, KS03_3861, KS03_4341.

## Compounds on the reference map, across all species
CO2; Succinate; Catechol; Phenol; Glycolate; Hydroquinone; 2-Hydroxymuconate semialdehyde; Benzene; 4-Chlorophenol; 2-Maleylacetate; 4-Chlorocatechol; Pentachlorophenol; 2,4-Dichlorophenol; Benzene-1,2,4-triol; 3,5-Dichlorocatechol; Tetrachlorohydroquinone; 2-Chloro-cis,cis-muconate; 3-Chloro-cis,cis-muconate; 2,4-Dichlorophenoxyacetate; 2,4-Dichloro-cis,cis-muconate; cis-1,2-Dihydrobenzene-1,2-diol; cis-4-Carboxymethylenebut-2-en-4-olide; 2-Chloro-2,5-dihydro-5-oxofuran-2-acetate; cis-2-Chloro-4-carboxymethylenebut-2-en-1,4-olide; trans-2-Chloro-4-carboxymethylenebut-2-en-1,4-olide; 3-Chlorocatechol; 6-Chlorobenzene-1,2,4-triol; 2-Chloromaleylacetate; 1,2,4-Trichlorobenzene; gamma-Pentachlorocyclohexene; 1,3,4,6-Tetrachloro-1,4-cyclohexadiene; 2,4,5-Trichloro-2,5-cyclohexadiene-1-ol; 2,5-Dichloro-2,5-cyclohexadiene-1,4-diol; 2,5-Dichlorohydroquinone; Chlorohydroquinone; 2,5-Dichlorophenol; cis,cis-4-Hydroxymuconic semialdehyde; Chloroacetic acid; beta-1,2,3,4,5,6-Hexachlorocyclohexane; delta-3,4,5,6-Tetrachlorocyclohexene; Chlorobenzene; Lindane; 4-Chlorophenoxyacetate; 5-Chloro-2-hydroxymuconic semialdehyde; Protoanemonin; cis-Acetylacrylate; 1,4-Dichlorobenzene; 3,6-Dichloro-cis-1,2-dihydroxycyclohexa-3,5-diene; 3,6-Dichlorocatechol; 2,5-Dichloro-cis,cis-muconate; 2,6-Dichlorophenol; 2,6-Dichlorohydroquinone; 2,4,6-Trichlorophenol; 2,3,6-Trichlorohydroquinone; 2,4,5-Trichlorophenoxyacetic acid; 2,4,5-Trichlorophenol; 5-Chloro-1,2,4-trihydroxybenzene; 2-Hydroxy-1,4-benzoquinone; 5,6-Dichloro-1,3-cyclohexadiene; 3,4,6-Trichlorocatechol; 3,4,6-Trichloro-cis-1,2-dihydroxycyclohexa-3,5-diene; 2,3,5-Trichloro-cis,cis-muconate; 2,5-Dichloro-carboxymethylenebut-2-en-4-olide; 2,5-Dichloro-4-oxohex-2-enedioate; 2-Chloro-3-oxoadipate; 3-Chloro-cis-1,2-dihydroxycyclohexa-3,5-diene; trans-4-Carboxymethylenebut-2-en-4-olide; 2,4-Dichloroaniline; 4-Chloroaniline; beta-2,3,4,5,6-Pentachlorocyclohexanol; beta-2,3,5,6-Tetrachloro-1,4-cyclohexanediol; 3-Chloro-2-hydroxymuconic semialdehyde; 1,2,3,4-Tetrachlorobenzene; cis-Chlorobenzene dihydrodiol; Tetrachlorocatechol; Tetrachloro-cis,cis-muconate; 2,3,5-Trichlorodienelactone; 2,3,5-Trichloromaleylacetate; 2,4-Dichloro-3-oxoadipate; Chloranil; 2,6-Dichloro-p-benzoquinone; 2,5-Dichloro-p-benzoquinone; 5-Chloro-2-hydroxy-p-benzoquinone

## Related pathways
* Citrate cycle (TCA cycle); Benzoate degradation; Glyoxylate and dicarboxylate metabolism
